A KEGG organism pathway
Organism: Mumia sp. ZJ1417 (Prokaryotes > Bacteria > Actinomycetota > Mumia)
The steps and any description are KEGG's general ones. This genome's genes are matched to them by orthology.

[Reaction sequence 1]
1. Pyruvate => (S)-2-Acetolactate. (S)-2-Acetolactate + CO2 <=> 2 Pyruvate (R00226, EC 2.2.1.6). Catalysed by acetolactate synthase I/II/III large subunit: H4N58_01955, H4N58_13215; acetolactate synthase I/III small subunit: ilvN (H4N58_13210).
2. (S)-2-Acetolactate <=> 3-Hydroxy-3-methyl-2-oxobutanoic acid (R05071, EC 1.1.1.86). Catalysed by ketol-acid reductoisomerase: ilvC (H4N58_13205).
3. 3-Hydroxy-3-methyl-2-oxobutanoic acid => (R)-2,3-Dihydroxy-3-methylbutanoate. (R)-2,3-Dihydroxy-3-methylbutanoate + NADP+ <=> 3-Hydroxy-3-methyl-2-oxobutanoic acid + NADPH + H+ (R04440, EC 1.1.1.86). Catalysed by ketol-acid reductoisomerase: ilvC.
- Alternative to steps 2-3: (S)-2-Acetolactate => (R)-2,3-Dihydroxy-3-methylbutanoate. (R)-2,3-Dihydroxy-3-methylbutanoate + NADP+ <=> (S)-2-Acetolactate + NADPH + H+ (R04439, EC 1.1.1.86). Catalysed by ketol-acid reductoisomerase: ilvC.
4. (R)-2,3-Dihydroxy-3-methylbutanoate => 3-Methyl-2-oxobutanoic acid. (R)-2,3-Dihydroxy-3-methylbutanoate <=> 3-Methyl-2-oxobutanoic acid + H2O (R04441, EC 4.2.1.9). Catalysed by dihydroxy-acid dehydratase: ilvD (H4N58_13220).
5. 3-Methyl-2-oxobutanoic acid <=> L-Valine. L-Valine + 2-Oxoglutarate <=> 3-Methyl-2-oxobutanoic acid + L-Glutamate (R01214, EC 2.6.1.42). Catalysed by branched-chain amino acid aminotransferase: H4N58_08710, H4N58_13145.
6. New starting compound: 2-Oxobutanoate => (S)-2-Aceto-2-hydroxybutanoate. Pyruvate + 2-Oxobutanoate <=> (S)-2-Aceto-2-hydroxybutanoate + CO2 (R08648, EC 2.2.1.6). Catalysed by acetolactate synthase I/II/III large subunit: H4N58_01955, H4N58_13215; acetolactate synthase I/III small subunit: ilvN.
7. (S)-2-Aceto-2-hydroxybutanoate <=> (R)-3-Hydroxy-3-methyl-2-oxopentanoate (R05069, EC 1.1.1.86). Catalysed by ketol-acid reductoisomerase: ilvC.
8. (R)-3-Hydroxy-3-methyl-2-oxopentanoate => (R)-2,3-Dihydroxy-3-methylpentanoate. (R)-2,3-Dihydroxy-3-methylpentanoate + NADP+ <=> (R)-3-Hydroxy-3-methyl-2-oxopentanoate + NADPH + H+ (R05068, EC 1.1.1.86). Catalysed by ketol-acid reductoisomerase: ilvC.
9. (R)-2,3-Dihydroxy-3-methylpentanoate => (S)-3-Methyl-2-oxopentanoic acid. (R)-2,3-Dihydroxy-3-methylpentanoate <=> (S)-3-Methyl-2-oxopentanoic acid + H2O (R05070, EC 4.2.1.9). Catalysed by dihydroxy-acid dehydratase: ilvD.
10. (S)-3-Methyl-2-oxopentanoic acid <=> L-Isoleucine. L-Isoleucine + 2-Oxoglutarate <=> (S)-3-Methyl-2-oxopentanoic acid + L-Glutamate (R02199, EC 2.6.1.42). Catalysed by branched-chain amino acid aminotransferase: H4N58_08710, H4N58_13145.

[Reaction sequence 2]
1. L-Aspartate => 4-Phospho-L-aspartate. ATP + L-Aspartate <=> ADP + 4-Phospho-L-aspartate (R00480, EC 2.7.2.4). Catalysed by aspartate kinase: H4N58_01430.
2. 4-Phospho-L-aspartate => L-Aspartate 4-semialdehyde. L-Aspartate 4-semialdehyde + Orthophosphate + NADP+ <=> 4-Phospho-L-aspartate + NADPH + H+ (R02291, EC 1.2.1.11). Catalysed by aspartate-semialdehyde dehydrogenase: H4N58_01435.
3. L-Aspartate 4-semialdehyde => (2S,4S)-4-Hydroxy-2,3,4,5-tetrahydrodipicolinate. L-Aspartate 4-semialdehyde + Pyruvate <=> (2S,4S)-4-Hydroxy-2,3,4,5-tetrahydrodipicolinate + H2O (R10147, EC 4.3.3.7). Catalysed by 4-hydroxy-tetrahydrodipicolinate synthase: dapA (H4N58_12240).
4. (2S,4S)-4-Hydroxy-2,3,4,5-tetrahydrodipicolinate => 2,3,4,5-Tetrahydrodipicolinate. 2,3,4,5-Tetrahydrodipicolinate + NAD+ + H2O <=> (2S,4S)-4-Hydroxy-2,3,4,5-tetrahydrodipicolinate + NADH + H+ (R04198, EC 1.17.1.8). Catalysed by 4-hydroxy-tetrahydrodipicolinate reductase: H4N58_12275. Alternatively: 2,3,4,5-Tetrahydrodipicolinate + NADP+ + H2O <=> (2S,4S)-4-Hydroxy-2,3,4,5-tetrahydrodipicolinate + NADPH + H+ (R04199, EC 1.17.1.8). Catalysed by 4-hydroxy-tetrahydrodipicolinate reductase: H4N58_12275.
5. 2,3,4,5-Tetrahydrodipicolinate => N-Succinyl-2-L-amino-6-oxoheptanedioate. Succinyl-CoA + 2,3,4,5-Tetrahydrodipicolinate + H2O <=> CoA + N-Succinyl-2-L-amino-6-oxoheptanedioate (R04365, EC 2.3.1.117). Catalysed by 2,3,4,5-tetrahydropyridine-2,6-dicarboxylate N-succinyltransferase: dapD (H4N58_04855).
6. N-Succinyl-2-L-amino-6-oxoheptanedioate => N-Succinyl-LL-2,6-diaminoheptanedioate. N-Succinyl-LL-2,6-diaminoheptanedioate + 2-Oxoglutarate <=> N-Succinyl-2-L-amino-6-oxoheptanedioate + L-Glutamate (R04475, EC 2.6.1.17). Catalysed by acetylornithine/N-succinyldiaminopimelate aminotransferase: H4N58_09290; N-succinyldiaminopimelate aminotransferase: H4N58_18220.
7. N-Succinyl-LL-2,6-diaminoheptanedioate => LL-2,6-Diaminoheptanedioate. N-Succinyl-LL-2,6-diaminoheptanedioate + H2O <=> Succinate + LL-2,6-Diaminoheptanedioate (R02734, EC 3.5.1.18). Catalysed by succinyl-diaminopimelate desuccinylase: H4N58_04865.
8. LL-2,6-Diaminoheptanedioate <=> meso-2,6-Diaminoheptanedioate (R02735, EC 5.1.1.7). Catalysed by diaminopimelate epimerase: H4N58_12000.
9. meso-2,6-Diaminoheptanedioate => L-Lysine. meso-2,6-Diaminoheptanedioate <=> L-Lysine + CO2 (R00451, EC 4.1.1.20). Catalysed by diaminopimelate decarboxylase: lysA (H4N58_05855).

[Reaction sequence 3]
1. 5-Phospho-alpha-D-ribose 1-diphosphate => 1-(5-Phospho-D-ribosyl)-ATP. 1-(5-Phospho-D-ribosyl)-ATP + Diphosphate <=> ATP + 5-Phospho-alpha-D-ribose 1-diphosphate (R01071, EC 2.4.2.17). Catalysed by ATP phosphoribosyltransferase: H4N58_09210.
2. 1-(5-Phospho-D-ribosyl)-ATP => Phosphoribosyl-AMP. 1-(5-Phospho-D-ribosyl)-ATP + H2O <=> Phosphoribosyl-AMP + Diphosphate (R04035, EC 3.6.1.31). Catalysed by phosphoribosyl-ATP pyrophosphohydrolase: H4N58_09205.
3. Phosphoribosyl-AMP => 5-(5-Phospho-D-ribosylaminoformimino)-1-(5-phosphoribosyl)-imidazole-4-carboxamide. Phosphoribosyl-AMP + H2O <=> 5-(5-Phospho-D-ribosylaminoformimino)-1-(5-phosphoribosyl)-imidazole-4-carboxamide (R04037, EC 3.5.4.19). Catalysed by phosphoribosyl-AMP cyclohydrolase: hisI (H4N58_08015).
4. 5-(5-Phospho-D-ribosylaminoformimino)-1-(5-phosphoribosyl)-imidazole-4-carboxamide <=> N-(5'-Phospho-D-1'-ribulosylformimino)-5-amino-1-(5''-phospho-D-ribosyl)-4-imidazolecarboxamide (R04640, EC 5.3.1.16). Catalysed by phosphoribosyl isomerase A: priA (H4N58_07995).
5. N-(5'-Phospho-D-1'-ribulosylformimino)-5-amino-1-(5''-phospho-D-ribosyl)-4-imidazolecarboxamide => D-erythro-1-(Imidazol-4-yl)glycerol 3-phosphate. N-(5'-Phospho-D-1'-ribulosylformimino)-5-amino-1-(5''-phospho-D-ribosyl)-4-imidazolecarboxamide + L-Glutamine <=> D-erythro-1-(Imidazol-4-yl)glycerol 3-phosphate + 1-(5'-Phosphoribosyl)-5-amino-4-imidazolecarboxamide + L-Glutamate (R04558, EC 4.3.2.10). Catalysed by imidazole glycerol-phosphate synthase subunit HisF: hisF (H4N58_08000); imidazole glycerol-phosphate synthase subunit HisH: hisH (H4N58_07985).
6. D-erythro-1-(Imidazol-4-yl)glycerol 3-phosphate => 3-(Imidazol-4-yl)-2-oxopropyl phosphate. D-erythro-1-(Imidazol-4-yl)glycerol 3-phosphate <=> 3-(Imidazol-4-yl)-2-oxopropyl phosphate + H2O (R03457, EC 4.2.1.19). Catalysed by imidazoleglycerol-phosphate dehydratase: hisB (H4N58_07980).
7. 3-(Imidazol-4-yl)-2-oxopropyl phosphate => L-Histidinol phosphate. L-Histidinol phosphate + 2-Oxoglutarate <=> 3-(Imidazol-4-yl)-2-oxopropyl phosphate + L-Glutamate (R03243, EC 2.6.1.9). Catalysed by histidinol-phosphate aminotransferase: H4N58_07975, hisC (H4N58_18730).
8. L-Histidinol phosphate => L-Histidinol. L-Histidinol phosphate + H2O <=> L-Histidinol + Orthophosphate (R03013, EC 3.1.3.15). Catalysed by histidinol-phosphatase: H4N58_05705.
9. L-Histidinol => L-Histidinal. L-Histidinol + NAD+ <=> L-Histidinal + NADH + H+ (R03012, EC 1.1.1.23). Catalysed by histidinol dehydrogenase: hisD (H4N58_07970).
10. L-Histidinal => L-Histidine. L-Histidinal + H2O + NAD+ <=> L-Histidine + NADH + H+ (R01163, EC 1.1.1.23). Catalysed by histidinol dehydrogenase: hisD.

[Reaction sequence 4]
1. L-Glutamate => N-Acetyl-L-glutamate. Acetyl-CoA + L-Glutamate <=> CoA + N-Acetyl-L-glutamate (R00259, EC 2.3.1.1). Catalysed by glutamate N-acetyltransferase / amino-acid N-acetyltransferase: argJ (H4N58_09280); N-acetylglutamate synthase: H4N58_04830.
2. N-Acetyl-L-glutamate => N-Acetyl-L-glutamate 5-phosphate. ATP + N-Acetyl-L-glutamate <=> ADP + N-Acetyl-L-glutamate 5-phosphate (R02649, EC 2.7.2.8). Catalysed by acetylglutamate kinase: argB (H4N58_09285).
3. N-Acetyl-L-glutamate 5-phosphate => N-Acetyl-L-glutamate 5-semialdehyde. N-Acetyl-L-glutamate 5-semialdehyde + Orthophosphate + NADP+ <=> N-Acetyl-L-glutamate 5-phosphate + NADPH + H+ (R03443, EC 1.2.1.38). Catalysed by N-acetyl-gamma-glutamyl-phosphate reductase: H4N58_09275.
4. N-Acetyl-L-glutamate 5-semialdehyde => N-Acetylornithine. N-Acetylornithine + 2-Oxoglutarate <=> N-Acetyl-L-glutamate 5-semialdehyde + L-Glutamate (R02283, EC 2.6.1.11). Catalysed by acetylornithine/N-succinyldiaminopimelate aminotransferase: H4N58_09290.
5. N-Acetylornithine => L-Ornithine. N-Acetylornithine + H2O <=> Acetate + L-Ornithine (R00669, EC 3.5.1.16). Catalysed by acetylornithine deacetylase: H4N58_03515. Alternatively: N-Acetylornithine + L-Glutamate <=> L-Ornithine + N-Acetyl-L-glutamate (R02282, EC 2.3.1.35). Catalysed by glutamate N-acetyltransferase / amino-acid N-acetyltransferase: argJ.

[Reaction sequence 5]
1. Glycerone phosphate <=> D-Glyceraldehyde 3-phosphate. D-Glyceraldehyde 3-phosphate <=> Glycerone phosphate (R01015, EC 5.3.1.1). Catalysed by triosephosphate isomerase (TIM): H4N58_10980.
2. D-Glyceraldehyde 3-phosphate <=> 3-Phospho-D-glyceroyl phosphate. D-Glyceraldehyde 3-phosphate + Orthophosphate + NAD+ <=> 3-Phospho-D-glyceroyl phosphate + NADH + H+ (R01061, EC 1.2.1.12). Catalysed by glyceraldehyde 3-phosphate dehydrogenase (phosphorylating): gap (H4N58_10990).
3. 3-Phospho-D-glyceroyl phosphate <=> 3-Phospho-D-glycerate. ATP + 3-Phospho-D-glycerate <=> ADP + 3-Phospho-D-glyceroyl phosphate (R01512, EC 2.7.2.3). Catalysed by phosphoglycerate kinase: H4N58_10985.
4. 3-Phospho-D-glycerate <=> 2-Phospho-D-glycerate. 2-Phospho-D-glycerate <=> 3-Phospho-D-glycerate (R01518, EC 5.4.2.11). Catalysed by 2,3-bisphosphoglycerate-dependent phosphoglycerate mutase: H4N58_02825.
5. 2-Phospho-D-glycerate <=> Phosphoenolpyruvate. 2-Phospho-D-glycerate <=> Phosphoenolpyruvate + H2O (R00658, EC 4.2.1.11). Catalysed by enolase 1/2/3: eno (H4N58_04235).
6. Phosphoenolpyruvate => Pyruvate. ATP + Pyruvate <=> ADP + Phosphoenolpyruvate (R00200, EC 2.7.1.40). Catalysed by pyruvate kinase: pyk (H4N58_08085).

[Reaction sequence 6]
1. L-Aspartate => 4-Phospho-L-aspartate. Reaction R00480 (H4N58_01430), as in step 1 of reaction sequence 2.
2. 4-Phospho-L-aspartate => L-Aspartate 4-semialdehyde. Reaction R02291 (H4N58_01435), as in step 2 of reaction sequence 2.
3. L-Aspartate 4-semialdehyde => L-Homoserine. L-Homoserine + NAD+ <=> L-Aspartate 4-semialdehyde + NADH + H+ (R01773, EC 1.1.1.3). Catalysed by homoserine dehydrogenase: H4N58_05860. Alternatively: L-Homoserine + NADP+ <=> L-Aspartate 4-semialdehyde + NADPH + H+ (R01775, EC 1.1.1.3). Catalysed by homoserine dehydrogenase: H4N58_05860.
4. L-Homoserine => O-Phospho-L-homoserine. ATP + L-Homoserine <=> ADP + O-Phospho-L-homoserine (R01771, EC 2.7.1.39). Catalysed by homoserine kinase: H4N58_05870.
5. O-Phospho-L-homoserine => L-Threonine. O-Phospho-L-homoserine + H2O <=> L-Threonine + Orthophosphate (R01466, EC 4.2.3.1). Catalysed by threonine synthase: H4N58_03450, H4N58_05865.

[Reaction sequence 7]
1. D-Fructose 6-phosphate + D-Glyceraldehyde 3-phosphate <=> D-Erythrose 4-phosphate + D-Xylulose 5-phosphate (R01067, EC 2.2.1.1). Catalysed by transketolase: H4N58_00550, H4N58_10940.
2. D-Erythrose 4-phosphate + D-Fructose 6-phosphate <=> Sedoheptulose 7-phosphate + D-Glyceraldehyde 3-phosphate. Sedoheptulose 7-phosphate + D-Glyceraldehyde 3-phosphate <=> D-Erythrose 4-phosphate + D-Fructose 6-phosphate (R08575, EC 2.2.1.2). Catalysed by transaldolase: tal (H4N58_10945).
3. Sedoheptulose 7-phosphate + D-Glyceraldehyde 3-phosphate <=> D-Ribose 5-phosphate + D-Xylulose 5-phosphate (R01641, EC 2.2.1.1). Catalysed by transketolase: H4N58_00550, H4N58_10940.
4. D-Xylulose 5-phosphate <=> D-Ribulose 5-phosphate. D-Ribulose 5-phosphate <=> D-Xylulose 5-phosphate (R01529, EC 5.1.3.1). Catalysed by ribulose-phosphate 3-epimerase: rpe (H4N58_09175).
5. D-Ribulose 5-phosphate <=> D-Ribose 5-phosphate. D-Ribose 5-phosphate <=> D-Ribulose 5-phosphate (R01056, EC 5.3.1.6). Catalysed by ribose 5-phosphate isomerase B: H4N58_06175.

[Reaction sequence 8]
1. 3-Phospho-D-glycerate <=> 3-Phosphonooxypyruvate. 3-Phospho-D-glycerate + NAD+ <=> 3-Phosphonooxypyruvate + NADH + H+ (R01513, EC 1.1.1.95). Catalysed by D-3-phosphoglycerate dehydrogenase / 2-oxoglutarate reductase: H4N58_13390, serA (H4N58_19480).
2. 3-Phosphonooxypyruvate <=> O-Phospho-L-serine. O-Phospho-L-serine + 2-Oxoglutarate <=> 3-Phosphonooxypyruvate + L-Glutamate (R04173, EC 2.6.1.52). Catalysed by phosphoserine aminotransferase: H4N58_03720.
3. O-Phospho-L-serine => L-Serine. O-Phospho-L-serine + H2O <=> L-Serine + Orthophosphate (R00582, EC 3.1.3.3). Catalysed by phosphoserine phosphatase: serB (H4N58_10700).

[Reaction sequence 9]
1. Oxaloacetate + Acetyl-CoA => Citrate. Citrate + CoA <=> Acetyl-CoA + H2O + Oxaloacetate (R00351, EC 2.3.3.1). Catalysed by citrate synthase: H4N58_03765, H4N58_16380.
2. Citrate => Isocitrate. Citrate <=> cis-Aconitate + H2O (R01325, EC 4.2.1.3). Catalysed by aconitate hydratase: H4N58_11170. Then: Isocitrate <=> cis-Aconitate + H2O (R01900, EC 4.2.1.3). Catalysed by aconitate hydratase: H4N58_11170. Alternatively: Citrate <=> Isocitrate (R01324, EC 4.2.1.3). Catalysed by aconitate hydratase: H4N58_11170.
3. Isocitrate => 2-Oxoglutarate. Isocitrate + NADP+ <=> Oxalosuccinate + NADPH + H+ (R01899, EC 1.1.1.42). Catalysed by isocitrate dehydrogenase: H4N58_12615. Then: Oxalosuccinate <=> 2-Oxoglutarate + CO2 (R00268, EC 1.1.1.42). Catalysed by isocitrate dehydrogenase: H4N58_12615. Alternatively: Isocitrate + NADP+ <=> 2-Oxoglutarate + CO2 + NADPH + H+ (R00267, EC 1.1.1.42). Catalysed by isocitrate dehydrogenase: H4N58_12615.

[Reaction sequence 10]
1. L-Glutamate => L-Glutamyl 5-phosphate. ATP + L-Glutamate <=> ADP + L-Glutamyl 5-phosphate (R00239, EC 2.7.2.11). Catalysed by glutamate 5-kinase: H4N58_06380.
2. L-Glutamyl 5-phosphate => L-Glutamate 5-semialdehyde. L-Glutamate 5-semialdehyde + Orthophosphate + NADP+ <=> L-Glutamyl 5-phosphate + NADPH + H+ (R03313, EC 1.2.1.41). Catalysed by glutamate-5-semialdehyde dehydrogenase: H4N58_06390.
3. L-Glutamate 5-semialdehyde => (S)-1-Pyrroline-5-carboxylate. L-Glutamate 5-semialdehyde <=> (S)-1-Pyrroline-5-carboxylate + H2O (R03314). Non-enzymatic.
4. (S)-1-Pyrroline-5-carboxylate => L-Proline. L-Proline + NADP+ <=> (S)-1-Pyrroline-5-carboxylate + NADPH + H+ (R01251, EC 1.5.1.2). Catalysed by pyrroline-5-carboxylate reductase: proC (H4N58_17395).

[Reaction sequence 11]
1. Carbamoyl phosphate + L-Ornithine => L-Citrulline. Carbamoyl phosphate + L-Ornithine <=> Orthophosphate + L-Citrulline (R01398, EC 2.1.3.3). Catalysed by ornithine carbamoyltransferase: argF (H4N58_09295).
2. L-Citrulline + L-Aspartate => N-(L-Arginino)succinate. ATP + L-Citrulline + L-Aspartate <=> AMP + Diphosphate + N-(L-Arginino)succinate (R01954, EC 6.3.4.5). Catalysed by argininosuccinate synthase: H4N58_09305.
3. N-(L-Arginino)succinate => L-Arginine + Fumarate. N-(L-Arginino)succinate <=> Fumarate + L-Arginine (R01086, EC 4.3.2.1). Catalysed by argininosuccinate lyase: argH (H4N58_09310).

[Reaction sequence 12 (genes listed for only part of it)]
1. L-Aspartate => 4-Phospho-L-aspartate. Reaction R00480 (H4N58_01430), as in step 1 of reaction sequence 2.
2. 4-Phospho-L-aspartate => L-Aspartate 4-semialdehyde. Reaction R02291 (H4N58_01435), as in step 2 of reaction sequence 2.
3. L-Aspartate 4-semialdehyde => L-Homoserine. Reaction R01773 (H4N58_05860), as in step 3 of reaction sequence 6. Alternatively: Reaction R01775 (H4N58_05860), as in step 3 of reaction sequence 6.
4. L-Homoserine => O-Succinyl-L-homoserine. Reaction R01777. No gene is listed for this step.
5. O-Succinyl-L-homoserine => L-Cystathionine. O-Succinyl-L-homoserine + L-Cysteine <=> L-Cystathionine + Succinate (R03260, EC 2.5.1.48). Catalysed by cystathionine gamma-synthase: H4N58_04440, H4N58_06970.
6. From the product of step 3: L-Homoserine => O-Phospho-L-homoserine. Reaction R01771 (H4N58_05870), as in step 4 of reaction sequence 6.
7. O-Phospho-L-homoserine => L-Cystathionine. Reaction R13363. No gene is listed for this step.
8. L-Cystathionine => L-Homocysteine. L-Cystathionine + H2O <=> L-Homocysteine + Ammonia + Pyruvate (R01286, EC 4.4.1.13). Catalysed by cysteine-S-conjugate beta-lyase: H4N58_09655.
9. L-Homocysteine => L-Methionine. 5-Methyltetrahydrofolate + L-Homocysteine <=> Tetrahydrofolate + L-Methionine (R00946, EC 2.1.1.13). Catalysed by 5-methyltetrahydrofolate--homocysteine methyltransferase: metH (H4N58_10365).

[Reaction sequence 13 (genes listed for only part of it)]
1. Phosphoenolpyruvate + D-Erythrose 4-phosphate => 2-Dehydro-3-deoxy-D-arabino-heptonate 7-phosphate. Phosphoenolpyruvate + D-Erythrose 4-phosphate + H2O <=> 2-Dehydro-3-deoxy-D-arabino-heptonate 7-phosphate + Orthophosphate (R01826, EC 2.5.1.54). Catalysed by 3-deoxy-7-phosphoheptulonate synthase: H4N58_00490, H4N58_07730.
2. 2-Dehydro-3-deoxy-D-arabino-heptonate 7-phosphate => 3-Dehydroquinate. Reaction R03083. No gene is listed for this step.
3. 3-Dehydroquinate => 3-Dehydroshikimate. 3-Dehydroquinate <=> 3-Dehydroshikimate + H2O (R03084, EC 4.2.1.10). Catalysed by 3-dehydroquinate dehydratase II: aroQ (H4N58_02245).
4. 3-Dehydroshikimate => Shikimate. Reaction R02413. No gene is listed for this step.
5. Shikimate => Shikimate 3-phosphate. Reaction R02412. No gene is listed for this step.
6. Shikimate 3-phosphate => 5-O-(1-Carboxyvinyl)-3-phosphoshikimate. Phosphoenolpyruvate + Shikimate 3-phosphate <=> Orthophosphate + 5-O-(1-Carboxyvinyl)-3-phosphoshikimate (R03460, EC 2.5.1.19). Catalysed by 3-phosphoshikimate 1-carboxyvinyltransferase: aroA (H4N58_05720).
7. 5-O-(1-Carboxyvinyl)-3-phosphoshikimate => Chorismate. 5-O-(1-Carboxyvinyl)-3-phosphoshikimate <=> Chorismate + Orthophosphate (R01714, EC 4.2.3.5). Catalysed by chorismate synthase: aroC (H4N58_09050).

[Reaction sequence 14 (genes listed for only part of it)]
1. Chorismate => Anthranilate. Reaction R00985 or R00986. No gene is listed for this step.
2. Anthranilate => N-(5-Phospho-D-ribosyl)anthranilate. N-(5-Phospho-D-ribosyl)anthranilate + Diphosphate <=> Anthranilate + 5-Phospho-alpha-D-ribose 1-diphosphate (R01073, EC 2.4.2.18). Catalysed by anthranilate phosphoribosyltransferase: trpD (H4N58_07575).
3. N-(5-Phospho-D-ribosyl)anthranilate <=> 1-(2-Carboxyphenylamino)-1-deoxy-D-ribulose 5-phosphate (R03509, EC 5.3.1.24). Catalysed by phosphoribosyl isomerase A: priA.
4. 1-(2-Carboxyphenylamino)-1-deoxy-D-ribulose 5-phosphate => Indoleglycerol phosphate. 1-(2-Carboxyphenylamino)-1-deoxy-D-ribulose 5-phosphate <=> Indoleglycerol phosphate + CO2 + H2O (R03508, EC 4.1.1.48). Catalysed by indole-3-glycerol phosphate synthase: trpC (H4N58_08050).
5. Indoleglycerol phosphate => L-Tryptophan. L-Serine + Indoleglycerol phosphate <=> L-Tryptophan + D-Glyceraldehyde 3-phosphate + H2O (R02722, EC 4.2.1.20). Catalysed by tryptophan synthase alpha chain: H4N58_08060; tryptophan synthase beta chain: trpB (H4N58_08055); tryptophan synthase beta chain: H4N58_06440.

[Reaction sequence 15]
1. Chorismate <=> Prephenate (R01715, EC 5.4.99.5). Catalysed by chorismate mutase: H4N58_01805.
2. Prephenate => Phenylpyruvate. Prephenate <=> Phenylpyruvate + H2O + CO2 (R01373, EC 4.2.1.51). Catalysed by prephenate dehydratase: H4N58_15950.
3. Phenylpyruvate => L-Phenylalanine. L-Phenylalanine + 2-Oxoglutarate <=> Phenylpyruvate + L-Glutamate (R00694, EC 2.6.1.9). Catalysed by histidinol-phosphate aminotransferase: H4N58_07975, hisC.

[Reaction sequence 16]
1. Chorismate => Prephenate. Reaction R01715 (H4N58_01805), as in step 1 of reaction sequence 15.
2. Prephenate => 3-(4-Hydroxyphenyl)pyruvate. Prephenate + NAD+ <=> 3-(4-Hydroxyphenyl)pyruvate + CO2 + NADH + H+ (R01728, EC 1.3.1.12). Catalysed by prephenate dehydrogenase: H4N58_09470.
3. 3-(4-Hydroxyphenyl)pyruvate => L-Tyrosine. L-Tyrosine + 2-Oxoglutarate <=> 3-(4-Hydroxyphenyl)pyruvate + L-Glutamate (R00734, EC 2.6.1.9). Catalysed by histidinol-phosphate aminotransferase: H4N58_07975, hisC.

[Reaction sequence 17 (genes listed for only part of it)]
1. Pyruvate => (R)-2-Methylmalate. Reaction R07399. No gene is listed for this step.
2. (R)-2-Methylmalate => 2-Methylmaleate. (R)-2-Methylmalate <=> 2-Methylmaleate + H2O (R03896, EC 4.2.1.35). Catalysed by 3-isopropylmalate/(R)-2-methylmalate dehydratase large subunit: leuC (H4N58_06940), leuC (H4N58_09605); 3-isopropylmalate/(R)-2-methylmalate dehydratase small subunit: leuD (H4N58_06945).
3. 2-Methylmaleate => D-erythro-3-Methylmalate. 2-Methylmaleate + H2O <=> D-erythro-3-Methylmalate (R03898, EC 4.2.1.35). Catalysed by 3-isopropylmalate/(R)-2-methylmalate dehydratase large subunit: leuC; 3-isopropylmalate/(R)-2-methylmalate dehydratase small subunit: leuD.
4. D-erythro-3-Methylmalate => 2-Oxobutanoate. 2-Oxobutanoate + CO2 + NADH + H+ <=> D-erythro-3-Methylmalate + NAD+ (R00994, EC 1.1.1.85). Catalysed by 3-isopropylmalate dehydrogenase: H4N58_13150.

[Reaction sequence 18 (genes listed for only part of it)]
1. D-Ribulose 5-phosphate + Formaldehyde <=> D-arabino-Hex-3-ulose 6-phosphate. Reaction R05338. No gene is listed for this step.
2. D-arabino-Hex-3-ulose 6-phosphate <=> D-Fructose 6-phosphate. Reaction R05339. No gene is listed for this step.
3. D-Fructose 6-phosphate <=> D-Fructose 1,6-bisphosphate. ATP + D-Fructose 6-phosphate <=> ADP + D-Fructose 1,6-bisphosphate (R00756, EC 2.7.1.11). Catalysed by 6-phosphofructokinase 1: H4N58_18725; ATP-dependent phosphofructokinase / diphosphate-dependent phosphofructokinase: H4N58_07725.
4. D-Fructose 1,6-bisphosphate <=> D-Glyceraldehyde 3-phosphate. D-Fructose 1,6-bisphosphate <=> Glycerone phosphate + D-Glyceraldehyde 3-phosphate (R01068, EC 4.1.2.13). Catalysed by fructose-bisphosphate aldolase, class II: fbaA (H4N58_18190).

[Further reactions]
- N-Acetyl-L-citrulline => L-Citrulline. N-Acetyl-L-citrulline + H2O <=> Acetate + L-Citrulline (R09107, EC 3.5.1.16). Catalysed by acetylornithine deacetylase: H4N58_03515.
- L-Threonine => 2-Oxobutanoate. L-Threonine <=> 2-Oxobutanoate + Ammonia (R00996, EC 4.3.1.19). Catalysed by threonine dehydratase: H4N58_04455, H4N58_09925, H4N58_15920, H4N58_17290, ilvA (H4N58_19360).
- L-Methionine => S-Adenosyl-L-methionine. Orthophosphate + Diphosphate + S-Adenosyl-L-methionine <=> ATP + L-Methionine + H2O (R00177, EC 2.5.1.6). Catalysed by S-adenosylmethionine synthetase: H4N58_09145.
- S-Adenosyl-L-homocysteine => S-Ribosyl-L-homocysteine. S-Adenosyl-L-homocysteine + H2O <=> S-Ribosyl-L-homocysteine + Adenine (R00194, EC 3.2.2.9). Catalysed by adenosylhomocysteine nucleosidase: H4N58_14875.
- L-Arogenate => L-Phenylalanine. L-Arogenate <=> L-Phenylalanine + H2O + CO2 (R00691, EC 4.2.1.51). Catalysed by prephenate dehydratase: H4N58_15950.
- L-Serine + L-Homocysteine => L-Cystathionine. L-Serine + L-Homocysteine <=> L-Cystathionine + H2O (R01290, EC 4.2.1.22). Catalysed by cystathionine beta-synthase: H4N58_04355.
- D-Ribose 5-phosphate => 5-Phospho-alpha-D-ribose 1-diphosphate. ATP + D-Ribose 5-phosphate <=> AMP + 5-Phospho-alpha-D-ribose 1-diphosphate (R01049, EC 2.7.6.1). Catalysed by ribose-phosphate pyrophosphokinase: H4N58_04100.
- Pyruvate => Oxaloacetate. ATP + Pyruvate + HCO3- <=> ADP + Orthophosphate + Oxaloacetate (R00344, EC 6.4.1.1). Catalysed by pyruvate carboxylase: H4N58_15725.
- 3-Methyl-2-oxobutanoic acid => alpha-Isopropylmalate. alpha-Isopropylmalate + CoA <=> Acetyl-CoA + 3-Methyl-2-oxobutanoic acid + H2O (R01213, EC 2.3.3.13). Catalysed by 2-isopropylmalate synthase: leuA (H4N58_06865), H4N58_13125.
- alpha-Isopropylmalate => (2R,3S)-3-Isopropylmalate. (2R,3S)-3-Isopropylmalate <=> alpha-Isopropylmalate (R10170, EC 4.2.1.33). Catalysed by 3-isopropylmalate/(R)-2-methylmalate dehydratase large subunit: leuC; 3-isopropylmalate/(R)-2-methylmalate dehydratase small subunit: leuD.
- (2R,3S)-3-Isopropylmalate => 4-Methyl-2-oxopentanoate. (2R,3S)-3-Isopropylmalate + NAD+ <=> 4-Methyl-2-oxopentanoate + CO2 + NADH + H+ (R10052, EC 1.1.1.85). Catalysed by 3-isopropylmalate dehydrogenase: H4N58_13150.
- L-Glutamate => L-Glutamine. ATP + L-Glutamate + Ammonia <=> ADP + Orthophosphate + L-Glutamine (R00253, EC 6.3.1.2). Catalysed by glutamine synthetase: glnA (H4N58_07255), glnA (H4N58_07410), H4N58_17860.
- L-Glutamine => L-Glutamate. 2 L-Glutamate + NADP+ <=> L-Glutamine + 2-Oxoglutarate + NADPH + H+ (R00114, EC 1.4.1.13). Catalysed by glutamate synthase (NADPH) large chain: gltB (H4N58_08075); glutamate synthase (NADPH) small chain: H4N58_08080.
- L-Threonine <=> Glycine. L-Threonine <=> Glycine + Acetaldehyde (R00751, EC 4.1.2.48). Catalysed by threonine aldolase: H4N58_11940.
- Glycine <=> L-Serine. 5,10-Methylenetetrahydrofolate + Glycine + H2O <=> Tetrahydrofolate + L-Serine (R00945, EC 2.1.2.1). Catalysed by glycine hydroxymethyltransferase: H4N58_00085.
- L-Serine => Pyruvate. L-Serine <=> Pyruvate + Ammonia (R00220, EC 4.3.1.19). Catalysed by threonine dehydratase: H4N58_04455, H4N58_09925, H4N58_15920, H4N58_17290, ilvA.
- L-Ornithine => L-Proline. L-Ornithine <=> L-Proline + Ammonia (R00671, EC 4.3.1.12). Catalysed by ornithine cyclodeaminase: H4N58_03095.
- 2-Oxoglutarate <=> L-Glutamate. L-Alanine + 2-Oxoglutarate <=> Pyruvate + L-Glutamate (R00258, EC 2.6.1.2). Catalysed by alanine-synthesizing transaminase: H4N58_13060.
- (S)-1-Pyrroline-5-carboxylate => L-Proline. L-Proline + NAD+ <=> (S)-1-Pyrroline-5-carboxylate + NADH + H+ (R01248, EC 1.5.1.2). Catalysed by pyrroline-5-carboxylate reductase: proC.
- L-Histidinol => L-Histidine. L-Histidinol + 2 NAD+ + H2O <=> L-Histidine + 2 NADH + 2 H+ (R01158, EC 1.1.1.23). Catalysed by histidinol dehydrogenase: hisD.
- L-Leucine <=> 4-Methyl-2-oxopentanoate. L-Leucine + 2-Oxoglutarate <=> 4-Methyl-2-oxopentanoate + L-Glutamate (R01090, EC 2.6.1.42). Catalysed by branched-chain amino acid aminotransferase: H4N58_08710, H4N58_13145.

Name of this pathway: Biosynthesis of amino acids - Mumia sp. ZJ1417
KEGG pathway muz01230
Class: Pathway map

[Modules complete in this genome]
- Valine/isoleucine biosynthesis, pyruvate => valine / 2-oxobutanoate => isoleucine (M00019)
- Serine biosynthesis, glycerate-3P => serine (M00020)
- Histidine biosynthesis, PRPP => histidine (M00026)
- Ornithine biosynthesis, glutamate => ornithine (M00028)
- Citrate cycle, first carbon oxidation, oxaloacetate => 2-oxoglutarate (M00010)
- Glycolysis, core module involving three-carbon compounds (M00002)
- PRPP biosynthesis, ribose-5P => PRPP (M00005)
- Pentose phosphate pathway, non-oxidative phase, fructose-6P => ribose-5P (M00007)
- Proline biosynthesis, glutamate => proline (M00015)
- Lysine biosynthesis, succinyl-DAP pathway, aspartate => lysine (M00016)
- Threonine biosynthesis, aspartate => homoserine => threonine (M00018)
- Isoleucine biosynthesis, threonine => 2-oxobutanoate => isoleucine (M00570)
- Leucine biosynthesis, 2-oxoisovalerate => 2-oxoisocaproate (M00432)
- Arginine biosynthesis, ornithine => arginine (M00844)
